Gut microbiome atlas model msp_0429: genome-scale metabolic model of Alistipes timonensis (metagenomic species pangenome msp_0429)
An automatically built model of a metagenomic species pangenome from the Human Gut Microbiome Atlas. It has no gene rules.

The model has 1568 reactions, 1558 metabolites and 0 genes. Metabolites by compartment: cytosol 1412, boundary 145, extracellularC 1.
The model file names no subsystems; reactions are grouped by the subsystem or pathway that their identifiers have in BiGG, VMH, KEGG or MetaCyc, so a group may be only a fragment of its pathway.

Subsystems (reactions, genes):
- Reactions with no subsystem: 406, 0
- Transport: 156, 0
- Exchange and demand reactions: 137, 0
- Purine metabolism: 60, 0
- Fatty acid biosynthesis: 47, 0
- Pyrimidine metabolism: 46, 0
- Porphyrin and chlorophyll metabolism: 23, 0
- Arginine and proline metabolism: 21, 0
- Pentose and glucuronate interconversions: 21, 0
- Glycine, serine and threonine metabolism: 19, 0
- Glycolysis / Gluconeogenesis: 18, 0
- Cysteine and methionine metabolism: 18, 0
- Phenylalanine, tyrosine and tryptophan biosynthesis: 18, 0
- Metabolism of xenobiotics by cytochrome P450: 18, 0
- Amino sugar and nucleotide sugar metabolism: 17, 0
- Starch and sucrose metabolism: 17, 0
- Alanine, aspartate and glutamate metabolism: 16, 0
- Galactose metabolism: 16, 0
- One carbon pool by folate: 16, 0
- Terpenoid backbone biosynthesis: 16, 0
- Aminoacyl-tRNA biosynthesis: 16, 0
- Nicotinate and nicotinamide metabolism: 14, 0
- Lysine biosynthesis: 14, 0
- Glycerolipid metabolism: 14, 0
- Lipopolysaccharide biosynthesis: 14, 0
- Pyruvate metabolism: 13, 0
- Valine, leucine and isoleucine biosynthesis: 12, 0
- Pentose phosphate pathway: 12, 0
- Histidine metabolism: 12, 0
- Pantothenate and CoA biosynthesis: 11, 0
- Glyoxylate and dicarboxylate metabolism: 11, 0
- Riboflavin metabolism: 11, 0
- Folate biosynthesis: 11, 0
- Drug metabolism - other enzymes: 11, 0
- Ubiquinone and other terpenoid-quinone biosynthesis: 10, 0
- Fructose and mannose metabolism: 10, 0
- Thiamine metabolism: 9, 0
- Valine, leucine and isoleucine degradation: 9, 0
- Glycerophospholipid metabolism: 9, 0
- Fatty Acid Degradation: 9, 0
- Sphingolipid metabolism: 9, 0
- Tryptophan metabolism: 8, 0
- Propanoate metabolism: 8, 0
- Butanoate metabolism: 8, 0
- Chloroalkane and chloroalkene degradation: 8, 0
- Streptomycin biosynthesis: 7, 0
- Phenylalanine metabolism: 7, 0
- Peptidoglycan biosynthesis: 7, 0
- Glutathione metabolism: 6, 0
- Nitrogen metabolism: 6, 0
- Steroid hormone biosynthesis: 6, 0
- Citrate cycle (TCA cycle): 5, 0
- beta-Alanine metabolism: 5, 0
- Tyrosine metabolism: 5, 0
- Inositol phosphate metabolism: 5, 0
- Cyanoamino acid metabolism: 5, 0
- Chlorocyclohexane and chlorobenzene degradation: 5, 0
- Vitamin B6 metabolism: 4, 0
- D-Glutamine and D-glutamate metabolism: 4, 0
- Lysine degradation: 4, 0
- Primary bile acid biosynthesis: 4, 0
- Benzoate degradation: 4, 0
- Aminobenzoate degradation: 4, 0
- Taurine and hypotaurine metabolism: 3, 0
- D-Alanine metabolism: 3, 0
- Sulfur metabolism: 3, 0
- Methane metabolism: 3, 0
- Carbon fixation in photosynthetic organisms: 3, 0
- D-Arginine and D-ornithine metabolism: 3, 0
- Selenocompound metabolism: 3, 0
- Nitrotoluene degradation: 3, 0
- Biotin metabolism: 2, 0
- L-idonate degradation: 2, 0
- Ascorbate and aldarate metabolism: 2, 0
- Penicillin and cephalosporin biosynthesis: 2, 0
- Steroid biosynthesis: 2, 0
- Phenylpropanoid biosynthesis: 2, 0
- Butirosin and neomycin biosynthesis: 2, 0
- Naphthalene degradation: 2, 0
- glycine betaine biosynthesis IV (from glycine): 2, 0
- Lipoic acid metabolism: 2, 0
- superpathway of fatty acid biosynthesis II (plant): 2, 0
- Drug metabolism - cytochrome P450: 2, 0
- (aminomethyl)phosphonate degradation: 1, 0
- pyruvate fermentation to acetate and lactate I: 1, 0
- superoxide radicals degradation: 1, 0
- glucose and glucose-1-phosphate degradation: 1, 0
- Carbon fixation pathways in prokaryotes: 1, 0
- superpathway of chorismate metabolism: 1, 0
- S-methyl-5-thio-alpha-D-ribose 1-phosphate degradation II: 1, 0
- sorbitol biosynthesis II: 1, 0
- beta-alanine biosynthesis II: 1, 0
- choline-O-sulfate degradation: 1, 0
- Synthesis and degradation of ketone bodies: 1, 0
- superpathway of (Kdo)2-lipid A biosynthesis: 1, 0
- succinoglycan biosynthesis: 1, 0
- D-arabinose degradation II: 1, 0
- 4-hydroxyphenylacetate degradation: 1, 0
- sedoheptulose bisphosphate bypass: 1, 0
- L-lysine biosynthesis I: 1, 0
- L-valine degradation I: 1, 0
- glycocholate metabolism (bacteria): 1, 0
- methylglyoxal degradation VI: 1, 0
- superpathway of seleno-compound metabolism: 1, 0
- lactose degradation II: 1, 0
- Polycyclic aromatic hydrocarbon degradation: 1, 0
- Limonene and pinene degradation: 1, 0
- Biosynthesis of ansamycins: 1, 0
- Caprolactam degradation: 1, 0
- colanic acid building blocks biosynthesis: 1, 0
- superpathway of L-arginine and L-ornithine degradation: 1, 0
- long-chain fatty acid activation: 1, 0
- N-Glycan biosynthesis: 1, 0
- Ether lipid metabolism: 1, 0
- Glycosphingolipid biosynthesis - ganglio series: 1, 0
- UREA CYCLE: 1, 0
- Biosynthesis of unsaturated fatty acids: 1, 0
- Styrene degradation: 1, 0
- enterobacterial common antigen biosynthesis: 1, 0
- superpathway of cytosolic glycolysis (plants), pyruvate dehydrogenase and TCA cycle: 1, 0
- palmitate biosynthesis I (animals and fungi): 1, 0
- superpathway of branched chain amino acid biosynthesis: 1, 0
- spermine and spermidine degradation I: 1, 0
- superpathway of phospholipid biosynthesis I (bacteria): 1, 0
- Flavone and flavonol biosynthesis: 1, 0
- Fluorobenzoate degradation: 1, 0
- Phosphonate and phosphinate metabolism: 1, 0
- sulfide oxidation III (persulfide dioxygenase): 1, 0
- ketogluconate metabolism: 1, 0
- ATP biosynthesis: 1, 0
- L-leucine degradation I: 1, 0

Biomass reaction Biomass_Bacteria: 54.613 H2O + 59.98 ATP + 0.001787 NAD + 4.5e-05 NADH + 0.000335 NADPH + 0.000112 NADP + 0.000168 CoA + 0.01128 NH3 + 0.000223 FAD + 0.000223 Pyridoxal phosphate + 0.000223 S-Adenosyl-L-methionine + 0.000279 Acetyl-CoA + 0.2557 L-Glutamate + 0.000223 Heme + 0.003008 Mn2+ + 0.5953 Glycine + 0.003008 Zn2+ + 0.4991 L-Alanine + 0.2091 GTP + 0.3334 L-Lysine + 0.2342 L-Aspartate + 0.000223 GSH + 0.00376 Sulfate + 0.2874 L-Arginine + 0.1298 CTP + 0.2557 L-Glutamine + 0.2097 L-Serine + 0.000223 TPP + 0.003008 Cu2+ + 0.1493 L-Methionine + 0.1401 UTP + 0.004512 Ca2+ + 0.05523 L-Tryptophan + 0.18 L-Phenylalanine + 0.134 L-Tyrosine + 3.1e-05 Malonyl-CoA + 9.8e-05 Succinyl-CoA + 0.08899 L-Cysteine + 0.000223 Tetrahydrofolate + 0.004512 Cl- + 0.4378 L-Leucine + 0.02481 dATP + 0.03327 Putrescine + 0.0921 L-Histidine + 0.000223 5-10-Methylenetetrahydrofolate + 0.2148 L-Proline + 0.2342 L-Asparagine + 0.003008 Co2+ + 0.4119 L-Valine + 0.2465 L-Threonine + 0.000223 10-Formyltetrahydrofolate + 0.000223 Chorismate + 0.000223 Riboflavin + 0.02561 dGTP + 0.007519 Mg + 0.006744 Spermidine + 0.2823 L-Isoleucine + 0.000223 5-Methyltetrahydrofolate + 0.02561 dCTP + 0.02481 TTP + 0.000223 Siroheme + 5.5e-05 Bactoprenyl diphosphate + 0.006767 Fe2+ + 0.006767 fe3 + 0.001345 two linked disacharide tripeptide murein units (uncrosslinked, middle of chain) + 0.000605 two disacharide linked murein units, tripeptide crosslinked tetrapeptide (A2pm->D-ala) (middle of chain) + 0.005381 two linked disacharide tetrapeptide murein units (uncrosslinked, middle of chain) + 0.005448 two disacharide linked murein units, tetrapeptide corsslinked tetrapeptide (A2pm->D-ala) (middle of chain) + 0.000673 three disacharide linked murein units (tetrapeptide crosslinked tetrapeptide (A2pm->D-ala) & tetrapeptide corsslinked tetrapeptide (A2pm->D-ala)) (middle of chain) => 59.81 ADP + 58.8062 Phosphate + 0.7498 PPi + 59.81 H+ + Biomass